One subsystem of 1263006.0 (lanl/friendlyNets), a genome-scale metabolic model of Firmicutes bacterium CAG:170: 49 reactions and 30 genes.
The model file names no subsystems; reactions are grouped by the subsystem or pathway that their identifiers have in BiGG, VMH, KEGG or MetaCyc, so a group may be only a fragment of its pathway.

1. 1-(5'-Phosphoribosyl)-5-amino-4-imidazolecarboxamide:pyrophosphate phosphoribosyltransferase, EC 2.4.2.7
   AICAR + PPi + H+ <-> 5-Amino-4-imidazolecarboxyamide + PRPP  (cytosol)
   Genes: CDB87742.1

2. IMP:diphosphate phospho-D-ribosyltransferase, EC 2.4.2.8
   PRPP + HYXN -> PPi + H+ + IMP  (cytosol)
   Genes: CDB86949.1 or CDB88448.1

3. Inosine 5'-monophosphate phosphohydrolase, EC 3.1.3.5, 3.1.3.99
   H2O + IMP -> Phosphate + Inosine  (cytosol)
   Genes: CDB86563.1

4. inosine:phosphate alpha-D-ribosyltransferase, EC 2.4.2.1, 2.4.2.15
   Phosphate + Inosine <-> Ribose 1-phosphate + HYXN  (cytosol)
   Genes: CDB86924.1

5. hypoxanthine:NAD+ oxidoreductase, EC 1.17.1.4
   NAD + H2O + HYXN <-> NADH + XAN + H+  (cytosol)
   Genes: CDB88035.1 or CDB88036.1 or CDB88463.1 or CDB88033.1 or CDB88034.1

6. xanthine:NAD+ oxidoreductase, EC 1.1.1.204, 1.17.1.4
   H2O + NAD + XAN -> Urate + NADH + H+  (cytosol)
   Genes: (CDB88035.1 or CDB88036.1 or CDB88463.1) and CDB88033.1 and CDB88034.1

7. XMP:pyrophosphate phosphoribosyltransferase, EC 2.4.2.22, 2.4.2.8
   PRPP + XAN -> PPi + H+ + XMP  (cytosol)
   Genes: CDB86948.1

8. Xanthosine-5'-phosphate:L-glutamine amido-ligase (AMP-forming), EC 6.3.5.2
   L-Glutamine + H2O + ATP + XMP -> PPi + AMP + L-Glutamate + 3 H+ + GMP  (cytosol)
   Genes: CDB88397.1 or CDB88397.1

9. Guanosine 5'-monophosphate phosphohydrolase, EC 3.1.3.5
   GMP + H2O -> Guanosine + Phosphate  (cytosol)
   Genes: CDB86563.1

10. guanosine:phosphate alpha-D-ribosyltransferase, EC 2.4.2.1, 2.4.2.15
   Phosphate + Guanosine <-> Guanine + Ribose 1-phosphate  (cytosol)
   Genes: CDB86924.1

11. GMP:diphosphate 5-phospho-alpha-D-ribosyltransferase, EC 2.4.2.22, 2.4.2.7, 2.4.2.8
   PRPP + Guanine -> PPi + H+ + GMP  (cytosol)
   Genes: CDB86949.1 or CDB88448.1

12. ATP:GMP phosphotransferase, EC 2.7.4.8
   ATP + H+ + GMP <-> ADP + GDP  (cytosol)
   Genes: CDB87303.1

13. Deoxyguanosine:orthophosphate ribosyltransferase, EC 2.4.2.1, 2.4.2.4
   Phosphate + Deoxyguanosine <-> Guanine + deoxyribose-1-phosphate  (cytosol)
   Genes: CDB86924.1

14. Guanine aminohydrolase, EC 3.5.4.3
   H2O + H+ + Guanine -> NH3 + XAN  (cytosol)
   Genes: CDB87147.1 or CDB87030.1

15. Xanthosine:orthophosphate ribosyltransferase, EC 2.4.2.-, 2.4.2.1
   Phosphate + Xanthosine <-> XAN + Ribose 1-phosphate  (cytosol)
   Genes: CDB86924.1

16. Adenosine:phosphate alpha-D-ribosyltransferase, EC 2.4.2.1
   Phosphate + Adenosine <-> Adenine + Ribose 1-phosphate  (cytosol)
   Genes: CDB86924.1

17. Adenine aminohydrolase, EC 3.5.4.2
   H2O + H+ + Adenine -> NH3 + HYXN  (cytosol)
   Genes: CDB88478.1 or CDB88580.1

18. Deoxyinosine:orthophosphate ribosyltransferase, EC 2.4.2.1, 2.4.2.4
   Deoxyinosine + Phosphate <-> HYXN + deoxyribose-1-phosphate  (cytosol)
   Genes: CDB86924.1

19. Deoxyadenosine:orthophosphate ribosyltransferase, EC 2.4.2.1
   Deoxyadenosine + Phosphate <-> Adenine + deoxyribose-1-phosphate  (cytosol)
   Genes: CDB86924.1

20. AMP:diphosphate phospho-D-ribosyltransferase, EC 2.4.2.7, 2.4.2.8
   PRPP + Adenine -> PPi + AMP + H+  (cytosol)
   Genes: CDB87742.1

21. Xanthosine 5'-phosphate phosphohydrolase, EC 3.1.3.5
   H2O + XMP -> Xanthosine + Phosphate  (cytosol)
   Genes: CDB86563.1

22. IMP:NAD+ oxidoreductase, EC 1.1.1.205
   H2O + NAD + IMP <-> NADH + H+ + XMP  (cytosol)
   Genes: CDB86458.1

23. XTP pyrophosphohydrolase, EC 3.6.1.-, 3.6.1.19, 3.6.1.66
   XTP + H2O -> XMP + PPi + 2 H+  (cytosol)
   Genes: CDB88015.1

24. guanosine-3',5'-bis(diphosphate) 3'-diphosphohydrolase, EC 3.1.7.2
   Guanosine 3',5'-bis(diphosphate) + H2O -> GDP + PPi  (cytosol)
   Genes: CDB87178.1

25. Inosine 5'-triphosphate pyrophosphohydrolase, EC 3.6.1.-, 3.6.1.19, 3.6.1.8
   ITP + H2O -> PPi + 2 H+ + IMP  (cytosol)
   Genes: CDB88015.1

26. ATP:AMP phosphotransferase, EC 2.7.4.3
   ATP + AMP + H+ <-> 2 ADP  (cytosol)
   Genes: CDB87508.1

27. 2'-Deoxyguanosine 5'-triphosphate:oxydized-thioredoxin 2'-oxidoreductase, EC 1.17.4.2
   GTP + trdrd -> H2O + dGTP + trdox  (cytosol)
   Genes: CDB86714.1 or CDB86802.1

28. dGTP:pyruvate 2-O-phosphotransferase, EC 2.7.1.40
   dGTP + Pyruvate <-> dGDP + Phosphoenolpyruvate + H+  (cytosol)
   Genes: CDB87943.1

29. dATP:pyruvate 2-O-phosphotransferase, EC 2.7.1.40
   Pyruvate + dATP <-> Phosphoenolpyruvate + H+ + dADP  (cytosol)
   Genes: CDB87943.1

30. ATP:dAMP phosphotransferase, EC 2.7.4.11, 2.7.4.3
   dAMP + ATP + H+ <-> ADP + dADP  (cytosol)
   Genes: CDB87508.1

31. ATP:(d)GMP phosphotransferase, EC 2.7.4.12, 2.7.4.8
   ATP + H+ + dGMP <-> ADP + dGDP  (cytosol)
   Genes: CDB87303.1

32. dGTP triphosphohydrolase, EC 3.1.5.1
   H2O + dGTP <-> Triphosphate + Deoxyguanosine  (cytosol)
   Genes: CDB87203.1

33. 2'-Deoxyguanosine 5'-triphosphate diphosphohydrolase, EC 3.6.1.-, 3.6.1.19
   H2O + dGTP -> PPi + 2 H+ + dGMP  (cytosol)
   Genes: CDB87172.1

34. 2'-Deoxyguanosine 5'-monophosphate phosphohydrolase, EC 3.1.3.5
   dGMP + H2O -> Deoxyguanosine + Phosphate  (cytosol)
   Genes: CDB86563.1

35. Adenosine 5'-monophosphate phosphohydrolase, EC 3.1.3.5
   H2O + AMP -> Adenosine + Phosphate  (cytosol)
   Genes: CDB86563.1

36. ADPribose ribophosphohydrolase, EC 3.6.1.-, 3.6.1.13, 3.6.1.21
   ADPribose + H2O -> AMP + 2 H+ + ribose-5-phosphate  (cytosol)
   Genes: CDB86828.1

37. GTP:pyruvate 2-O-phosphotransferase, EC 2.7.1.40
   Pyruvate + GTP -> GDP + Phosphoenolpyruvate + H+  (cytosol)
   Genes: CDB87943.1

38. ATP:GTP 3'-diphosphotransferase, EC 2.7.6.5
   ATP + GTP -> Guanosine 5'-triphosphate,3'-diphosphate + AMP + 2 H+  (cytosol)
   Genes: CDB87178.1

39. ATP diphosphate-lyase (cyclizing; 3',5'-cyclic-AMP-forming), EC 4.6.1.1
   ATP -> cAMP + PPi + H+  (cytosol)
   Genes: CDB86928.1

40. GTP phosphohydrolase (vesicle-releasing), EC 3.6.1.15, 3.6.1.5, 3.6.5.1
   H2O + GTP -> Phosphate + GDP + H+  (cytosol)
   Genes: CDB87293.1

41. GTP diphosphohydrolase (diphosphate-forming), EC 3.6.1.19, 3.6.1.8
   H2O + GTP -> PPi + 2 H+ + GMP  (cytosol)
   Genes: CDB87172.1

42. ATP:carbamate phosphotransferase, EC 2.7.2.2
   ATP + CO2 + NH3 <-> ADP + 2 H+ + Carbamoylphosphate  (cytosol)
   Genes: CDB86908.1

43. ATP diphosphohydrolase (diphosphate-forming), EC 3.6.1.8
   H2O + ATP -> PPi + AMP + 2 H+  (cytosol)
   Genes: CDB87172.1

44. 2'-Deoxyinosine-5'-triphosphate pyrophosphohydrolase, EC 3.6.1.-, 3.6.1.19
   dITP + H2O -> dIMP + PPi + 2 H+  (cytosol)
   Genes: CDB88015.1

45. 2'-Deoxyadenosine 5'-triphosphate:oxydized-thioredoxin 2'-oxidoreductase, EC 1.17.4.2
   ATP + trdrd -> H2O + dATP + trdox  (cytosol)
   Genes: CDB86714.1 or CDB86802.1

46. rxn04457
   5-Hydroxy-2-oxo-4-ureido-2,5-dihydro-1H-imidazole-5-carboxylate -> (R)-Allantoin + CO2  (cytosol)

47. ATP:GDP phosphotransferase, EC 2.7.4.6
   ATP + GDP -> ADP + GTP  (cytosol)

48. 2'-Deoxyadenosine 5'-monophosphate phosphohydrolase, EC 3.1.3.5
   H2O + dAMP -> Phosphate + Deoxyadenosine  (cytosol)
   Genes: CDB86563.1

49. ATP:deoxyadenosine 5'-phosphotransferase, EC 2.7.1.76
   ATP + Deoxyadenosine -> ADP + H+ + dAMP  (cytosol)

Genes: CDB86949.1, CDB88448.1, CDB86924.1, CDB87742.1, CDB88035.1, CDB88036.1, CDB88463.1, CDB88033.1, CDB88034.1, CDB88015.1, CDB87178.1, CDB87508.1, CDB88478.1, CDB88580.1, CDB86563.1, CDB87943.1, CDB88397.1, CDB86714.1, CDB86802.1, CDB87203.1, CDB87303.1, CDB86948.1, CDB86828.1, CDB86928.1, CDB86458.1, CDB87293.1, CDB87172.1, CDB86908.1, CDB87147.1, CDB87030.1

Subsystem: Purine metabolism